Cardiolipin Biosynthesis CL(i-13:0/a-17:0/a-15:0/i-20:0) (SMP0055958, PW056875)

Organism: Homo sapiens
Category: Disease

Summary:
Cardiolipin (CL) is an important component of the inner mitochondrial membrane where it constitutes about 20% of the total lipid composition. It is essential for the optimal function of numerous enzymes that are involved in mitochondrial energy metabolism. (Wikipedia) Cardiolipin biosynthesis occurs mainly in the mitochondria, but there also exists an alternative synthesis route for CDP-diacylglycerol that takes place in the endoplasmic reticulum. This second route may supplement this pathway. All membrane-localized enzymes are coloured dark green in the image. First, dihydroxyacetone phosphate (or glycerone phosphate) from glycolysis is used by the cytosolic enzyme glycerol-3-phosphate dehydrogenase [NAD(+)] to synthesize sn-glycerol 3-phosphate. Second, the mitochondrial outer membrane enzyme glycerol-3-phosphate acyltransferase esterifies an acyl-group to the sn-1 position of sn-glycerol 3-phosphate to form 1-acyl-sn-glycerol 3-phosphate (lysophosphatidic acid or LPA). Third, the enzyme 1-acyl-sn-glycerol-3-phosphate acyltransferase converts LPA into phosphatidic acid (PA or 1,2-diacyl-sn-glycerol 3-phosphate) by esterifying an acyl-group to the sn-2 position of the glycerol backbone. PA is then transferred to the inner mitochondrial membrane to continue cardiolipin synthesis. Fourth, magnesium-dependent phosphatidate cytidylyltransferase catalyzes the conversion of PA into CDP-diacylglycerol. Fifth, CDP-diacylglycerol--glycerol-3-phosphate 3-phosphatidyltransferase synthesizes phosphatidylglycerophosphate (PGP). Sixth, phosphatidylglycerophosphatase and protein-tyrosine phosphatase dephosphorylates PGP to form phosphatidylglycerol (PG). Last, cardiolipin synthase catalyzes the synthesis of cardiolipin by transferring a phosphatidyl group from a second CDP-diacylglycerol to PG. It requires a divalent metal cation cofactor. Newly synthesized cardiolipins undergo remodeling, a process carried out by the enzyme tafazzin. A mutated tafazzin gene disrupts this post-synthetic remodeling and causes Barth syndrome (BTHS), an X-linked human disease (PMID: 16973164). BTHS patients seem to lack acyl specificity and consequently, many potential cardiolipin species can exist (PMID: 16226238).

Proteins:
Phosphatidate cytidylyltransferase 2 (CDS2, O95674); Cardiolipin synthase (CRLS1, Q9UJA2); CDP-diacylglycerol--glycerol-3-phosphate 3-phosphatidyltransferase, mitochondrial (PGS1, Q32NB8); Glycerol-3-phosphate acyltransferase 1, mitochondrial (GPAM, Q9HCL2); Glycerol-3-phosphate dehydrogenase [NAD(+)], cytoplasmic (GPD1, P21695); Phosphatidylglycerophosphatase and protein-tyrosine phosphatase 1 (PTPMT1, Q8WUK0); 1-acyl-sn-glycerol-3-phosphate acyltransferase epsilon (AGPAT5, Q9NUQ2)

Metabolites:
Anteisoheptadecanoyl-CoA; CDP-DG(a-15:0/i-20:0); CDP-DG(i-13:0/a-17:0); CL(i-13:0/a-17:0/a-15:0/i-20:0); Coenzyme A; Cytidine monophosphate; Cytidine triphosphate; Dihydroxyacetone phosphate; Glycerol 3-phosphate; Hydrogen Ion; Isotridecanoyl-CoA; LPA(i-13:0/0:0); NAD; NADH; PA(i-13:0/a-17:0); PG(i-13:0/a-17:0); PGP(i-13:0/a-17:0); Phosphate; Pyrophosphate; Water

Steps:
1. NADH + Dihydroxyacetone phosphate + Hydrogen Ion => NAD + Glycerol 3-phosphate; enzyme: Glycerol-3-phosphate dehydrogenase [NAD(+)], cytoplasmic (GPD1)
2. Isotridecanoyl-CoA + Glycerol 3-phosphate => Coenzyme A + LPA(i-13:0/0:0); enzyme: Glycerol-3-phosphate acyltransferase 1, mitochondrial (GPAM)
3. Anteisoheptadecanoyl-CoA + LPA(i-13:0/0:0) => Coenzyme A + PA(i-13:0/a-17:0); enzyme: 1-acyl-sn-glycerol-3-phosphate acyltransferase epsilon (AGPAT5)
4. Cytidine triphosphate + PA(i-13:0/a-17:0) => CDP-DG(i-13:0/a-17:0) + Pyrophosphate; enzyme: Phosphatidate cytidylyltransferase 2 (CDS2); EC 2.7.7.41
5. CDP-DG(i-13:0/a-17:0) + Glycerol 3-phosphate => Cytidine monophosphate + PGP(i-13:0/a-17:0); enzyme: CDP-diacylglycerol--glycerol-3-phosphate 3-phosphatidyltransferase, mitochondrial (PGS1); EC 2.7.8.5
6. Water + PGP(i-13:0/a-17:0) => PG(i-13:0/a-17:0) + Phosphate; enzyme: Phosphatidylglycerophosphatase and protein-tyrosine phosphatase 1 (PTPMT1)
7. PG(i-13:0/a-17:0) + CDP-DG(a-15:0/i-20:0) => Cytidine monophosphate + CL(i-13:0/a-17:0/a-15:0/i-20:0); enzyme: Cardiolipin synthase (CRLS1)

Linked pathways:
Glycolysis via Dihydroxyacetone phosphate

References:
PMID 16678169, PMID 21173190, PMID 22409430, PMID 18238778, PMID 16460752, PMID 24549054, PMID 7772607, PMID 14702039, PMID 17974005